Transport, Inner Membrane in an organism or community that the file does not name (part 1 of 2)
Subsystem of SRR9222152.asm1 (Gibbons-Lab/2021_microbiome_course_data), a genome-scale metabolic model of an organism or community that the file does not name. It holds 205 reactions and 84 genes.
The model file names no subsystems; reactions are grouped by the subsystem or pathway that their identifiers have in BiGG, VMH, KEGG or MetaCyc, so a group may be only a fragment of its pathway.

1. 1,2 diacylglycerol transport via flipping (periplasm to cytoplasm, n-C12:0) (12DGR120tipp)
   1,2-Diacyl-sn-glycerol (didodecanoyl, n-C12:0) [periplasm] => 1,2-Diacyl-sn-glycerol (didodecanoyl, n-C12:0) [cytosol]
   MetaNetX MNXR94675

2. 1,2 diacylglycerol transport via flipping (periplasm to cytoplasm, n-C14:0) (12DGR140tipp)
   1,2-Diacyl-sn-glycerol (ditetradecanoyl, n-C14:0) [periplasm] => 1,2-Diacyl-sn-glycerol (ditetradecanoyl, n-C14:0) [cytosol]
   MetaNetX MNXR94676

3. 1,2 diacylglycerol transport via flipping (periplasm to cytoplasm, n-C14:1) (12DGR141tipp)
   1,2-Diacyl-sn-glycerol (ditetradec-7-enoyl, n-C14:1) [periplasm] => 1,2-Diacyl-sn-glycerol (ditetradec-7-enoyl, n-C14:1) [cytosol]
   MetaNetX MNXR94677

4. 1,2 diacylglycerol transport via flipping (periplasm to cytoplasm, n-C16:0) (12DGR160tipp)
   1,2-Diacyl-sn-glycerol (dihexadecanoyl, n-C16:0) [periplasm] => 1,2-Diacyl-sn-glycerol (dihexadecanoyl, n-C16:0) [cytosol]
   MetaNetX MNXR94678

5. 1,2 diacylglycerol transport via flipping (periplasm to cytoplasm, n-C16:1) (12DGR161tipp)
   1,2-Diacyl-sn-glycerol (dihexadec-9-enoyl, n-C16:1) [periplasm] => 1,2-Diacyl-sn-glycerol (dihexadec-9-enoyl, n-C16:1) [cytosol]
   MetaNetX MNXR94679

6. 1,2 diacylglycerol transport via flipping (periplasm to cytoplasm, n-C18:0) (12DGR180tipp)
   1,2-Diacyl-sn-glycerol (dioctadecanoyl, n-C18:0) [periplasm] => 1,2-Diacyl-sn-glycerol (dioctadecanoyl, n-C18:0) [cytosol]
   MetaNetX MNXR94680

7. 1,2 diacylglycerol transport via flipping (periplasm to cytoplasm, n-C18:1) (12DGR181tipp)
   1,2-Diacyl-sn-glycerol (dioctadec-11-enoyl, n-C18:1) [periplasm] => 1,2-Diacyl-sn-glycerol (dioctadec-11-enoyl, n-C18:1) [cytosol]
   MetaNetX MNXR94681

8. 1,4-alpha-D-glucan transport via ABC system (periplasm) (14GLUCANabcpp)
   1,4-alpha-D-glucan [periplasm] + ATP [cytosol] + H2O [cytosol] => 1,4-alpha-D-glucan [cytosol] + ADP [cytosol] + H+ [cytosol] + Phosphate [cytosol]
   MetaNetX MNXR94693

9. 2 5 diketo D gluconate transport via proton symport  reversible  periplasm (25DKGLCNt2rpp)
   2,5-diketo-D-gluconate [periplasm] + H+ [periplasm] => 2,5-diketo-D-gluconate [cytosol] + H+ [cytosol]

10. 2-Acyl-sn-glycero-3-phosphatidate (n-C14:1) transporter via facilitated diffusion (periplasm) (2AGPA141tipp)
   2-tetradec-7-enoyl-sn-glycerol 3-phosphate [periplasm] => 2-tetradec-7-enoyl-sn-glycerol 3-phosphate [cytosol]
   MetaNetX MNXR94745

11. 2-Acyl-sn-glycero-3-phosphoethanolamine (n-C12:0) transporter via facilitated diffusion (periplasm) (2AGPE120tipp)
   2-Acyl-sn-glycero-3-phosphoethanolamine (n-C12:0) [periplasm] => 2-Acyl-sn-glycero-3-phosphoethanolamine (n-C12:0) [cytosol]
   MetaNetX MNXR94750

12. 2-Acyl-sn-glycero-3-phosphoethanolamine (n-C14:0) transporter via facilitated diffusion (periplasm) (2AGPE140tipp)
   2-Acyl-sn-glycero-3-phosphoethanolamine (n-C14:0) [periplasm] => 2-Acyl-sn-glycero-3-phosphoethanolamine (n-C14:0) [cytosol]
   MetaNetX MNXR94751

13. 2-Acyl-sn-glycero-3-phosphoethanolamine (n-C14:1) transporter via facilitated diffusion (periplasm) (2AGPE141tipp)
   2-Acyl-sn-glycero-3-phosphoethanolamine (n-C14:1) [periplasm] => 2-Acyl-sn-glycero-3-phosphoethanolamine (n-C14:1) [cytosol]
   MetaNetX MNXR94752

14. 2-Acyl-sn-glycero-3-phosphoethanolamine (n-C16:1) transporter via facilitated diffusion (periplasm) (2AGPE161tipp)
   2-Acyl-sn-glycero-3-phosphoethanolamine (n-C16:1) [periplasm] => 2-Acyl-sn-glycero-3-phosphoethanolamine (n-C16:1) [cytosol]
   MetaNetX MNXR94754

15. 2-Acyl-sn-glycero-3-phosphoethanolamine (n-C18:1) transporter via facilitated diffusion (periplasm) (2AGPE181tipp)
   2-Acyl-sn-glycero-3-phosphoethanolamine (n-C18:1) [periplasm] => 2-Acyl-sn-glycero-3-phosphoethanolamine (n-C18:1) [cytosol]
   MetaNetX MNXR94756

16. 2-Acyl-sn-glycero-3-phosphoglycerol (n-C12:0) transporter via facilitated diffusion (periplasm) (2AGPG120tipp)
   2-Acyl-sn-glycero-3-phosphoglycerol (n-C12:0) [periplasm] => 2-Acyl-sn-glycero-3-phosphoglycerol (n-C12:0) [cytosol]
   MetaNetX MNXR94764

17. 2-Acyl-sn-glycero-3-phosphoglycerol (n-C14:0) transporter via facilitated diffusion (periplasm) (2AGPG140tipp)
   2-Acyl-sn-glycero-3-phosphoglycerol (n-C14:0) [periplasm] => 2-Acyl-sn-glycero-3-phosphoglycerol (n-C14:0) [cytosol]
   MetaNetX MNXR94765

18. 2-Acyl-sn-glycero-3-phosphoglycerol (n-C14:1) transporter via facilitated diffusion (periplasm) (2AGPG141tipp)
   2-Acyl-sn-glycero-3-phosphoglycerol (n-C14:1) [periplasm] => 2-Acyl-sn-glycero-3-phosphoglycerol (n-C14:1) [cytosol]
   MetaNetX MNXR94766

19. 2-Acyl-sn-glycero-3-phosphoglycerol (n-C16:0) transporter via facilitated diffusion (periplasm) (2AGPG160tipp)
   2-Acyl-sn-glycero-3-phosphoglycerol (n-C16:0) [periplasm] => 2-Acyl-sn-glycero-3-phosphoglycerol (n-C16:0) [cytosol]
   MetaNetX MNXR94767

20. 2-Acyl-sn-glycero-3-phosphoglycerol (n-C16:1) transporter via facilitated diffusion (periplasm) (2AGPG161tipp)
   2-Acyl-sn-glycero-3-phosphoglycerol (n-C16:1) [periplasm] => 2-Acyl-sn-glycero-3-phosphoglycerol (n-C16:1) [cytosol]
   MetaNetX MNXR94768

21. 2-Acyl-sn-glycero-3-phosphoglycerol (n-C18:0) transporter via facilitated diffusion (periplasm) (2AGPG180tipp)
   2-Acyl-sn-glycero-3-phosphoglycerol (n-C18:0) [periplasm] => 2-Acyl-sn-glycero-3-phosphoglycerol (n-C18:0) [cytosol]
   MetaNetX MNXR94769

22. 2-Acyl-sn-glycero-3-phosphoglycerol (n-C18:1) transporter via facilitated diffusion (periplasm) (2AGPG181tipp)
   2-Acyl-sn-glycero-3-phosphoglycerol (n-C18:1) [periplasm] => 2-Acyl-sn-glycero-3-phosphoglycerol (n-C18:1) [cytosol]
   MetaNetX MNXR94770

23. 2 ketogluconate transporter (2DHGLCNkt_tpp)
   2-Dehydro-D-gluconate [periplasm] + H+ [periplasm] => 2-Dehydro-D-gluconate [cytosol] + H+ [cytosol]
   MetaNetX MNXR94790

24. 4-hydroxybenzoate transport out via antiporter (4HBZt3pp)
   4-Hydroxybenzoate [cytosol] + H+ [periplasm] => 4-Hydroxybenzoate [periplasm] + H+ [cytosol]
   Genes: k141_917_21

25. 4 Oxopentanoate transport via Na symport (4OXPTNtpp)
   4 Oxopentanoate [periplasm] + Sodium [periplasm] => 4 Oxopentanoate [cytosol] + Sodium [cytosol]

26. 5-Dehydro-D-gluconate transport via proton symport, reversible (periplasm) (5DGLCNt2rpp)
   5-Dehydro-D-gluconate [periplasm] + H+ [periplasm] => 5-Dehydro-D-gluconate [cytosol] + H+ [cytosol]
   Genes: k141_1675_27
   Rhea 28819, 28820; MetaNetX MNXR95066

27. N-Acetyl-D-glucosamine transport via PEP:Pyr PTS  (periplasm) (ACGAptspp)
   N-Acetyl-D-glucosamine [periplasm] + Phosphoenolpyruvate [cytosol] => N-Acetyl-D-glucosamine 6-phosphate [cytosol] + Pyruvate [cytosol]
   Genes: k141_917_70
   MetaNetX MNXR95253

28. Adenine transport via proton symport (reversible) (periplasm) (ADEt2rpp)
   Adenine [periplasm] + H+ [periplasm] => Adenine [cytosol] + H+ [cytosol]
   Genes: k141_2101_107
   Rhea 28719, 28720; MetaNetX MNXR95446

29. Adenosine transport in via proton symport (periplasm) (ADNt2pp)
   Adenosine [periplasm] + H+ [periplasm] => Adenosine [cytosol] + H+ [cytosol]
   Genes: k141_254_86
   Rhea 29987, 29988; MetaNetX MNXR95461

30. AEP transport via ABC system periplasm (AEPabcpp)
   2-Aminoethylphosphonate [periplasm] + ATP [cytosol] + H2O [cytosol] => 2-Aminoethylphosphonate [cytosol] + ADP [cytosol] + H+ [cytosol] + Phosphate [cytosol]
   Genes: k141_149_9 or k141_1975_14
   Rhea 32775, 32776; MetaNetX MNXR95498

31. D-alanyl-D-alanine (DalaDala) transport via ABC system (periplasm) (ALAALAabcpp)
   D-Alanyl-D-alanine [periplasm] + ATP [cytosol] + H2O [cytosol] => ADP [cytosol] + D-Alanyl-D-alanine [cytosol] + H+ [cytosol] + Phosphate [cytosol]
   Genes: k141_1850_1
   MetaNetX MNXR95677

32. L-alanine transport via ABC system (periplasm) (ALAabcpp)
   L-Alanine [periplasm] + ATP [cytosol] + H2O [cytosol] => ADP [cytosol] + L-Alanine [cytosol] + H+ [cytosol] + Phosphate [cytosol]
   Genes: k141_1195_51 or (k141_1195_51 and k141_1675_23)
   MetaNetX MNXR95703

33. L-alanine transport in via sodium symport (periplasm) (ALAt4pp)
   L-Alanine [periplasm] + Sodium [periplasm] => L-Alanine [cytosol] + Sodium [cytosol]
   Genes: k141_219_40
   Rhea 29283, 29284; MetaNetX MNXR95692

34. D-allose transport via ABC system (periplasm) (ALLabcpp)
   D-Allose [periplasm] + ATP [cytosol] + H2O [cytosol] => ADP [cytosol] + D-Allose [cytosol] + H+ [cytosol] + Phosphate [cytosol]
   Genes: k141_531_2
   MetaNetX MNXR95775

35. Ampicilin transport  periplasm (APCtpp)
   Ampicillin [periplasm] => Ampicillin [cytosol]

36. L-arabinose transport via ABC system (periplasm) (ARBabcpp), EC 3.6.3.17
   L-Arabinose [periplasm] + ATP [cytosol] + H2O [cytosol] => ADP [cytosol] + L-Arabinose [cytosol] + H+ [cytosol] + Phosphate [cytosol]
   Genes: k141_1566_26
   MetaNetX MNXR95935

37. L-arabinose transport via proton symport (periplasm) (ARBt2rpp)
   L-Arabinose [periplasm] + H+ [periplasm] => L-Arabinose [cytosol] + H+ [cytosol]
   Genes: k141_1896_15
   MetaNetX MNXR95936

38. L-arginine transport via ABC system (periplasm) (ARGabcpp), EC 3.6.3.21
   L-Arginine [periplasm] + ATP [cytosol] + H2O [cytosol] => ADP [cytosol] + L-Arginine [cytosol] + H+ [cytosol] + Phosphate [cytosol]
   Genes: k141_1768_49 or k141_1768_88 or k141_1850_1 or k141_2115_38
   Rhea 29879, 29880; MetaNetX MNXR95952

39. L-aspartate transport via ABC system (periplasm) (ASPabcpp), EC 3.6.3.21
   L-Aspartate [periplasm] + ATP [cytosol] + H2O [cytosol] => ADP [cytosol] + L-Aspartate [cytosol] + H+ [cytosol] + Phosphate [cytosol]
   Genes: k141_1539_124 or k141_1768_49
   Rhea 29039, 29040; MetaNetX MNXR96103

40. L-aspartate uptake via facillitated diffusion (ASPtpp)
   L-Aspartate [periplasm] <=> L-Aspartate [cytosol]
   Genes: k141_1441_13

41. Succinate:aspartate antiporter (periplasm) (SUCASPtpp)
   L-Aspartate [periplasm] + Succinate [cytosol] <=> L-Aspartate [cytosol] + Succinate [periplasm]
   Genes: k141_1539_83
   Rhea 29343, 29344; MetaNetX MNXR104611

42. Succinate transport via diffusion in (periplasm) (SUCCt1pp)
   Succinate [periplasm] <=> Succinate [cytosol]
   Genes: k141_1441_13

43. Succinate:fumarate antiporter (periplasm) (SUCFUMtpp)
   Fumarate [periplasm] + Succinate [cytosol] <=> Fumarate [cytosol] + Succinate [periplasm]
   Genes: k141_1539_83
   Rhea 29323, 29324; MetaNetX MNXR104633

44. Fumarate transport via diffusion in (periplasm) (FUMt1pp)
   Fumarate [periplasm] <=> Fumarate [cytosol]
   Genes: k141_1441_13

45. Succintate transport via proton symport (3 H) (periplasm) (SUCCt2_3pp)
   3 H+ [periplasm] + Succinate [periplasm] => 3 H+ [cytosol] + Succinate [cytosol]
   Genes: k141_1539_83
   MetaNetX MNXR104621

46. Succinate:malate antiporter (periplasm) (SUCMALtpp)
   L-Malate [periplasm] + Succinate [cytosol] <=> L-Malate [cytosol] + Succinate [periplasm]
   Genes: k141_1539_83
   Rhea 29327, 29328; MetaNetX MNXR97456

47. Succinate:D-tartrate antiporter (periplasm) (SUCTARTtpp)
   Succinate [cytosol] + D-tartrate [periplasm] <=> Succinate [periplasm] + D-tartrate [cytosol]
   Genes: k141_1539_83
   Rhea 34763, 34764; MetaNetX MNXR104642

48. D Tartrate facilitated transport periplasm (TARTRDtpp)
   D-tartrate [periplasm] <=> D-tartrate [cytosol]
   Genes: k141_1866_63
   Rhea 35199, 35200; MetaNetX MNXR104722

49. L-asparate transport via proton symport (3 H) (periplasm) (ASPt2_3pp)
   L-Aspartate [periplasm] + 3 H+ [periplasm] => L-Aspartate [cytosol] + 3 H+ [cytosol]
   Genes: k141_1539_83
   MetaNetX MNXR96105

50. Calcium transport via ABC system (periplasm) (CA2abcpp), EC 3.6.3.8
   ATP [cytosol] + Calcium [periplasm] + H2O [cytosol] => ADP [cytosol] + Calcium [cytosol] + H+ [cytosol] + Phosphate [cytosol]
   Genes: k141_1319_218
   Rhea 18105, 18106; MetaNetX MNXR96434

51. Cadmium (Cd+2) transport out via proton antiport (periplasm) (CD2t4pp)
   Cadmium [cytosol] + H+ [periplasm] + Potassium [periplasm] => Cadmium [periplasm] + H+ [cytosol] + Potassium [cytosol]
   Genes: (k141_1227_3 and k141_1227_5) or (k141_1227_3 and k141_1866_72) or (k141_1227_3 and k141_1227_5 and k141_2112_11) or (k141_1227_3 and k141_1866_72 and k141_2112_11)
   MetaNetX MNXR96498

52. L-Cysteinylglycine (Cys-Gly) transport via ABC system (periplasm) (CGLYabcpp)
   ATP [cytosol] + Cys Gly [periplasm] + H2O [cytosol] => ADP [cytosol] + Cys Gly [cytosol] + H+ [cytosol] + Phosphate [cytosol]
   Genes: k141_1850_1
   MetaNetX MNXR96656

53. Cinnamic acid transport  diffusion  periplasm (CINNMtpp)
   Trans-Cinnamate [cytosol] <=> Trans-Cinnamate [periplasm]

54. Chloramphenicol transport via diffusion  periplasm to cytosol (CMt2ppi)
   Chloramphenicol [periplasm] => Chloramphenicol [cytosol]

55. CO2 transporter via diffusion (periplasm) (CO2tpp)
   CO2 [periplasm] <=> CO2 [cytosol]
   Genes: none (spontaneous)
   MetaNetX MNXR96810

56. Cobalt transport out via proton antiporter (periplasm) (COBALTt4pp)
   Co2+ [cytosol] + H+ [periplasm] + Potassium [periplasm] => Co2+ [periplasm] + H+ [cytosol] + Potassium [cytosol]
   Genes: (k141_1227_3 and k141_1227_5) or (k141_1227_3 and k141_1866_72) or (k141_1227_3 and k141_1227_5 and k141_2112_11) or (k141_1227_3 and k141_1866_72 and k141_2112_11)
   MetaNetX MNXR96822

57. L-carnitine transport via ABC system (periplasm) (CRNabcpp)
   ATP [cytosol] + L-Carnitine [periplasm] + H2O [cytosol] => ADP [cytosol] + L-Carnitine [cytosol] + H+ [cytosol] + Phosphate [cytosol]
   Genes: k141_254_55 or (k141_584_26 and k141_584_27)
   Rhea 38719, 38720; MetaNetX MNXR96905

58. Crotonobetaine transport via ABC system (periplasm) (CTBTabcpp)
   ATP [cytosol] + Crotonobetaine [periplasm] + H2O [cytosol] => ADP [cytosol] + Crotonobetaine [cytosol] + H+ [cytosol] + Phosphate [cytosol]
   Genes: k141_584_26 and k141_584_27
   MetaNetX MNXR96938

59. Cronobetaine outward transport (H+ antiport) (CTBTt2rpp)
   Crotonobetaine [periplasm] + H+ [periplasm] <=> Crotonobetaine [cytosol] + H+ [cytosol]
   MetaNetX MNXR96939

60. Copper transport via ABC system (periplasm) (CUabcpp), EC 3.6.3.4
   ATP [cytosol] + Copper [periplasm] + H2O [cytosol] => ADP [cytosol] + Copper [cytosol] + H+ [cytosol] + Phosphate [cytosol]
   Genes: k141_178_32 or (k141_1624_51 and k141_165_39)
   Rhea 10376, 10377; MetaNetX MNXR96952

61. Co transport via diffusion (periplasm to cytosol) (Cotpp)
   Carbon monoxide [periplasm] <=> Carbon monoxide [cytosol]
   Genes: none (spontaneous)
   MetaNetX MNXR96863

62. Deoxyadenosine transport in via proton symport (periplasm) (DADNt2pp)
   Deoxyadenosine [periplasm] + H+ [periplasm] => Deoxyadenosine [cytosol] + H+ [cytosol]
   Genes: k141_254_86
   Rhea 29979, 29980; MetaNetX MNXR97080

63. D-alanine transport via ABC peptide transporter (DALAabcpp)
   D-Alanine [periplasm] + ATP [cytosol] + H2O [cytosol] => ADP [cytosol] + D-Alanine [cytosol] + H+ [cytosol] + Phosphate [cytosol]
   Genes: k141_149_9

64. Deoxycytidine transport in via proton symport (periplasm) (DCYTt2pp)
   Deoxycytidine [periplasm] + H+ [periplasm] => Deoxycytidine [cytosol] + H+ [cytosol]
   Genes: k141_254_86
   Rhea 29975, 29976; MetaNetX MNXR97209

65. Deoxyuridine transport in via proton symport (periplasm) (DURIt2pp)
   Deoxyuridine [periplasm] + H+ [periplasm] => Deoxyuridine [cytosol] + H+ [cytosol]
   Genes: k141_254_86
   Rhea 29967, 29968; MetaNetX MNXR97820

66. 1-deoxy-d-xyluose transport (DXYLUDtpp)
   1-deoxy-D-xylulose [periplasm] + H+ [periplasm] => 1-deoxy-D-xylulose [cytosol] + H+ [cytosol]
   MetaNetX MNXR97834

67. Ethanolamine transport in via proton symport (ETHAt2pp)
   Ethanolamine [periplasm] + H+ [periplasm] => Ethanolamine [cytosol] + H+ [cytosol]
   Genes: k141_917_118
   MetaNetX MNXR97975

68. Fatty-acid--CoA ligase (pentanoate / valerate transport via vectoral Co-A coupling) (FACOAL50t2pp)
   ATP [cytosol] + CoA [cytosol] + H+ [periplasm] + Pentanoate [periplasm] => AMP [cytosol] + H+ [cytosol] + Diphosphate [cytosol] + Pentanoyl-CoA [cytosol]
   Genes: k141_1319_204 or k141_150_20
   MetaNetX MNXR99203

69. Iron (III) transport via ABC system (GTP) (periplasm) (FE3Gabcpp)
   Iron (Fe3+) [periplasm] + GTP [cytosol] + H2O [cytosol] => Iron (Fe3+) [cytosol] + GDP [cytosol] + H+ [cytosol] + Phosphate [cytosol]
   Genes: k141_1566_41
   MetaNetX MNXR99513

70. Enterochelin transport2 via ABC system periplasm (FEENTER2tpp)
   ATP [cytosol] + Enterochelin [cytosol] + H2O [cytosol] => ADP [cytosol] + Enterochelin [periplasm] + H+ [cytosol] + Phosphate [cytosol]
   Genes: k141_1441_96
   MetaNetX MNXR99542

71. D-fructuronate transport via proton symport, reversible (periplasm) (FRUURt2rpp)
   D-Fructuronate [periplasm] + H+ [periplasm] => D-Fructuronate [cytosol] + H+ [cytosol]
   Genes: k141_1675_27
   Rhea 28871, 28872; MetaNetX MNXR99658

72. Fructose transport via PEP:Pyr PTS (f6p generating) (periplasm) (FRUpts2pp)
   D-Fructose [periplasm] + Phosphoenolpyruvate [cytosol] => D-Fructose 6-phosphate [cytosol] + Pyruvate [cytosol]
   Genes: k141_917_70
   MetaNetX MNXR99662

73. D-fructose transport via PEP:Pyr PTS (periplasm) (FRUptspp)
   D-Fructose [periplasm] + Phosphoenolpyruvate [cytosol] => D-Fructose 1-phosphate [cytosol] + Pyruvate [cytosol]
   Genes: k141_917_70
   MetaNetX MNXR99661

74. L-fucose transport via proton symport (periplasm) (FUCtpp)
   L-Fucose [periplasm] + H+ [periplasm] => L-Fucose [cytosol] + H+ [cytosol]
   Genes: k141_584_18
   MetaNetX MNXR99703

75. Fumarate transport via proton symport (3 H) (periplasm) (FUMt2_3pp)
   Fumarate [periplasm] + 3 H+ [periplasm] => Fumarate [cytosol] + 3 H+ [cytosol]
   Genes: k141_1539_83
   MetaNetX MNXR99712

76. D-galactose transport via ABC system (periplasm) (GALabcpp), EC 3.6.3.17
   ATP [cytosol] + D-Galactose [periplasm] + H2O [cytosol] => ADP [cytosol] + D-Galactose [cytosol] + H+ [cytosol] + Phosphate [cytosol]
   Genes: k141_531_2
   MetaNetX MNXR100023

77. D-galactose transport in via proton symport (periplasm) (GALt2pp)
   D-Galactose [periplasm] + H+ [periplasm] => D-Galactose [cytosol] + H+ [cytosol]
   Genes: k141_1896_15
   Rhea 29019, 29020; MetaNetX MNXR100026

78. D-gluconate transport via proton symport, reversible (periplasm) (GLCNt2rpp)
   D-Gluconate [periplasm] + H+ [periplasm] => D-Gluconate [cytosol] + H+ [cytosol]
   Genes: k141_1675_27
   Rhea 28831, 28832; MetaNetX MNXR100209

79. D-glucuronate transport via proton symport, reversible (periplasm) (GLCURt2rpp)
   D-Glucuronate [periplasm] + H+ [periplasm] => D-Glucuronate [cytosol] + H+ [cytosol]
   Genes: k141_1092_46 and k141_1092_48
   Rhea 28955, 28956; MetaNetX MNXR100234

80. D-glucose transport via ABC system (periplasm) (GLCabcpp), EC 3.6.3.17
   ATP [cytosol] + D-Glucose [periplasm] + H2O [cytosol] => ADP [cytosol] + D-Glucose [cytosol] + H+ [cytosol] + Phosphate [cytosol]
   Genes: k141_531_2
   MetaNetX MNXR100236

81. D-glucose transport via PEP:Pyr PTS (periplasm) (GLCptspp)
   D-Glucose [periplasm] + Phosphoenolpyruvate [cytosol] => D-Glucose 6-phosphate [cytosol] + Pyruvate [cytosol]
   Genes: k141_917_70
   MetaNetX MNXR100237

82. D-glucose transport in via proton symport (periplasm) (GLCt2pp)
   D-Glucose [periplasm] + H+ [periplasm] => D-Glucose [cytosol] + H+ [cytosol]
   Genes: k141_1866_52 or k141_1896_15
   MetaNetX MNXR100238

83. L-glutamine transport via ABC system (periplasm) (GLNabcpp), EC 3.6.3.21
   ATP [cytosol] + L-Glutamine [periplasm] + H2O [cytosol] => ADP [cytosol] + L-Glutamine [cytosol] + H+ [cytosol] + Phosphate [cytosol]
   Genes: k141_1118_45 or k141_1768_49 or k141_2115_38
   Rhea 29895, 29896; MetaNetX MNXR100258

84. 4-aminobutyrate/glutamate antiport (periplasm) (GLUABUTt7pp)
   4-Aminobutanoate [cytosol] + L-Glutamate [periplasm] <=> 4-Aminobutanoate [periplasm] + L-Glutamate [cytosol]
   Genes: k141_178_41
   Rhea 28919, 28920; MetaNetX MNXR100276

85. L-glutamate transport via ABC system (periplasm) (GLUabcpp), EC 3.6.3.21
   ATP [cytosol] + L-Glutamate [periplasm] + H2O [cytosol] => ADP [cytosol] + L-Glutamate [cytosol] + H+ [cytosol] + Phosphate [cytosol]
   Genes: k141_1539_124 or k141_1768_49
   Rhea 29035, 29036; MetaNetX MNXR100299

86. L-glutamate transport via proton symport, reversible (periplasm) (GLUt2rpp)
   L-Glutamate [periplasm] + H+ [periplasm] => L-Glutamate [cytosol] + H+ [cytosol]
   Genes: k141_1092_46
   MetaNetX MNXR100300

87. Na+/glutamate symport (periplasm) (GLUt4pp)
   L-Glutamate [periplasm] + Sodium [periplasm] => L-Glutamate [cytosol] + Sodium [cytosol]
   Genes: k141_1092_46
   Rhea 29031, 29032; MetaNetX MNXR100285

88. Glycerol transport via channel (periplasm) (GLYCtpp)
   Glycerol [cytosol] <=> Glycerol [periplasm]
   Genes: none (spontaneous)
   Rhea 29675, 29676; MetaNetX MNXR100343

89. Glycine transport in via sodium symport (periplasm) (GLYt4pp)
   Glycine [periplasm] + Sodium [periplasm] => Glycine [cytosol] + Sodium [cytosol]
   Genes: k141_219_40
   MetaNetX MNXR100351

90. Glutathione export via ABC system (cytoplasm to periplasm) (GTHRDabc2pp)
   ATP [cytosol] + Reduced glutathione [cytosol] + H2O [cytosol] => ADP [cytosol] + Reduced glutathione [periplasm] + H+ [cytosol] + Phosphate [cytosol]
   Genes: k141_1195_22 or k141_1319_51 or k141_2112_144 or k141_2112_145
   Rhea 29787, 29788; MetaNetX MNXR100447

91. Guanine transport in via proton symport (periplasm) (GUAt2pp)
   Guanine [periplasm] + H+ [periplasm] => Guanine [cytosol] + H+ [cytosol]
   Genes: k141_2101_107
   MetaNetX MNXR100466

92. Guanine transport via diffusion (periplasm) (GUAtpp)
   Guanine [periplasm] <=> Guanine [cytosol]
   Genes: k141_2101_107
   MetaNetX MNXR100465

93. H2O transport via diffusion (periplasm) (H2Otpp)
   H2O [periplasm] <=> H2O [cytosol]
   Genes: none (spontaneous)
   Rhea 29667, 29668; MetaNetX MNXR98641

94. Hydrogen transport diffusion (periplasm) (H2tpp)
   Hydrogen [periplasm] <=> Hydrogen [cytosol]
   Genes: (k141_254_99 and k141_917_82 and k141_917_84) (can also be spontaneous)
   MetaNetX MNXR100495

95. Mercury  Hg2  transport via diffusion  periplasm to cytoplasm (HG2tppi)
   Mercury charged 2 [periplasm] => Mercury charged 2 [cytosol]

96. L-histidine transport via ABC system (periplasm) (HISabcpp), EC 3.6.3.21
   ATP [cytosol] + H2O [cytosol] + L-Histidine [periplasm] => ADP [cytosol] + H+ [cytosol] + L-Histidine [cytosol] + Phosphate [cytosol]
   Genes: k141_1195_51 or k141_1768_49 or k141_1768_88 or k141_2115_38
   Rhea 29891, 29892; MetaNetX MNXR100644

97. H+/K+ gastric/non-gastric P-ATPase and ABC ATPase (periplasm) (HKtpp), EC 3.6.3.10, 3.6.3.12
   ATP [cytosol] + H2O [cytosol] + Potassium [periplasm] => ADP [cytosol] + H+ [periplasm] + Potassium [cytosol] + Phosphate [cytosol]
   Genes: k141_898_23 and k141_898_24 and k141_898_25
   Rhea 16777, 16778; MetaNetX MNXR100657

98. L-idonate transport via proton symport, reversible (periplasm) (IDONt2rpp), EC 3.6.3
   H+ [periplasm] + L-Idonate [periplasm] => H+ [cytosol] + L-Idonate [cytosol]
   Genes: k141_1675_27
   Rhea 29571, 29572; MetaNetX MNXR100803

99. L-isoleucine transport via ABC system (periplasm) (ILEabcpp)
   ATP [cytosol] + H2O [cytosol] + L-Isoleucine [periplasm] => ADP [cytosol] + H+ [cytosol] + L-Isoleucine [cytosol] + Phosphate [cytosol]
   Genes: k141_1195_51 or k141_149_9 or k141_1768_49 or (k141_1195_51 and k141_1675_23)
   Rhea 29819, 29820; MetaNetX MNXR100821

100. Indole transport via proton symport, irreversible (periplasm) (INDOLEt2pp)
   H+ [periplasm] + Indole [periplasm] => H+ [cytosol] + Indole [cytosol]
   Genes: k141_1092_41 or (k141_1092_41 and k141_1227_57) or (k141_1092_41 and k141_2101_116)
   Rhea 29227, 29228; MetaNetX MNXR100835

101. Indole transport via proton symport, reversible (periplasm) (INDOLEt2rpp)
   H+ [periplasm] + Indole [periplasm] => H+ [cytosol] + Indole [cytosol]
   Genes: k141_195_1
   Rhea 29227, 29228; MetaNetX MNXR100835

102. L-leucine transport via ABC system (periplasm) (LEUabcpp)
   ATP [cytosol] + H2O [cytosol] + L-Leucine [periplasm] => ADP [cytosol] + H+ [cytosol] + L-Leucine [cytosol] + Phosphate [cytosol]
   Genes: k141_1195_51 or k141_149_9 or k141_1768_49 or (k141_1195_51 and k141_1675_23)
   Rhea 29807, 29808; MetaNetX MNXR101054

103. L-Lyxose transport via proton symport (periplasm) (LYXt2pp)
   H+ [periplasm] + L-Lyxose [periplasm] => H+ [cytosol] + L-Lyxose [cytosol]
   Genes: k141_1675_37
   MetaNetX MNXR101271

104. Maltohexaose transport via ABC system (periplasm) (MALTHXabcpp)
   ATP [cytosol] + H2O [cytosol] + Maltohexaose [periplasm] => ADP [cytosol] + H+ [cytosol] + Maltohexaose [cytosol] + Phosphate [cytosol]
   MetaNetX MNXR101353

105. Maltose transport via PEP:Pyr PTS (periplasm) (MALTptspp)
   Maltose [periplasm] + Phosphoenolpyruvate [cytosol] => Maltose 6'-phosphate [cytosol] + Pyruvate [cytosol]
   Genes: k141_917_70
   MetaNetX MNXR101363

106. Malate transport via proton symport (3 H) (periplasm) (MALt2_3pp)
   3 H+ [periplasm] + L-Malate [periplasm] => 3 H+ [cytosol] + L-Malate [cytosol]
   Genes: k141_1539_83
   MetaNetX MNXR101371

107. D-mannose transport via PEP:Pyr PTS (periplasm) (MANptspp)
   D-Mannose [periplasm] + Phosphoenolpyruvate [cytosol] => D-Mannose 6-phosphate [cytosol] + Pyruvate [cytosol]
   Genes: k141_917_70
   MetaNetX MNXR101401

108. Methanol reversible transport via diffusion (periplasm) (MEOHtrpp)
   Methanol [periplasm] <=> Methanol [cytosol]
   Genes: none (spontaneous)
   Rhea 34871, 34872; MetaNetX MNXR101464

109. L-methionine transport via ABC system (periplasm) (METabcpp)
   ATP [cytosol] + H2O [cytosol] + L-Methionine [periplasm] => ADP [cytosol] + H+ [cytosol] + L-Methionine [cytosol] + Phosphate [cytosol]
   Genes: k141_103_37 or k141_1768_49 or (k141_1768_49 and k141_584_26)
   Rhea 29779, 29780; MetaNetX MNXR101489